Lactobacillus saerimneri DSM 16049 (Tjmoutinho/Lactobacillus): genome-scale metabolic model of Ligilactobacillus saerimneri DSM 16049
File 1122153.4.xml in the GitHub repository Tjmoutinho/Lactobacillus.

The model has 852 reactions, 941 metabolites and 364 genes. Metabolites by compartment: cytosol 856, extracellular 85.
The model file names no subsystems; reactions are grouped by the subsystem or pathway that their identifiers have in BiGG, VMH, KEGG or MetaCyc, so a group may be only a fragment of its pathway.

Subsystems (reactions, genes):
- Reactions with no subsystem: 251, 172
- Transport: 86, 41
- Exchange and demand reactions: 86, 0
- Purine metabolism: 39, 28
- Pyrimidine metabolism: 35, 30
- Porphyrin and chlorophyll metabolism: 25, 2
- Fatty acid biosynthesis: 18, 5
- Glycolysis / Gluconeogenesis: 16, 18
- Glycine, serine and threonine metabolism: 14, 15
- Pentose phosphate pathway: 11, 13
- Pantothenate and CoA biosynthesis: 9, 4
- Alanine, aspartate and glutamate metabolism: 9, 9
- Arginine and proline metabolism: 9, 11
- Amino sugar and nucleotide sugar metabolism: 9, 9
- Terpenoid backbone biosynthesis: 9, 8
- Glycerophospholipid metabolism: 8, 5
- Folate biosynthesis: 8, 3
- One carbon pool by folate: 8, 5
- Pyruvate metabolism: 8, 7
- Peptidoglycan biosynthesis: 7, 4
- Lysine biosynthesis: 7, 4
- Naphthalene degradation: 7, 3
- Ubiquinone and other terpenoid-quinone biosynthesis: 7, 3
- Nicotinate and nicotinamide metabolism: 7, 6
- Propanoate metabolism: 6, 6
- Pentose and glucuronate interconversions: 6, 8
- Primary bile acid biosynthesis: 6, 3
- Vitamin B6 metabolism: 6, 4
- Anthocyanin biosynthesis: 6, 1
- Galactose metabolism: 5, 6
- Fructose and mannose metabolism: 5, 4
- Cysteine and methionine metabolism: 4, 4
- Atrazine degradation: 4, 3
- Steroid biosynthesis: 4, 1
- Retinol metabolism: 4, 3
- Glyoxylate and dicarboxylate metabolism: 4, 3
- Thiamine metabolism: 4, 3
- Starch and sucrose metabolism: 3, 4
- Methane metabolism: 3, 5
- Taurine and hypotaurine metabolism: 3, 5
- Geraniol degradation: 3, 1
- Valine, leucine and isoleucine degradation: 3, 1
- Streptomycin biosynthesis: 3, 4
- Drug metabolism - cytochrome P450: 3, 2
- Glutathione metabolism: 3, 3
- D-Glutamine and D-glutamate metabolism: 3, 3
- Limonene and pinene degradation: 2, 1
- Inositol phosphate metabolism: 2, 1
- Phenylalanine metabolism: 2, 2
- Riboflavin metabolism: 2, 1
- Carbon fixation in photosynthetic organisms: 2, 3
- Ether lipid metabolism: 2, 1
- superpathway of chorismate metabolism: 2, 1
- Polycyclic aromatic hydrocarbon degradation: 2, 1
- Lysine degradation: 2, 1
- Chloroalkane and chloroalkene degradation: 2, 2
- Fatty Acid Degradation: 2, 2
- Tryptophan metabolism: 2, 1
- D-Alanine metabolism: 2, 1
- Carotenoid biosynthesis: 2, 3
- Glycerolipid metabolism: 2, 3
- (aminomethyl)phosphonate degradation: 1, 1
- beta-Alanine metabolism: 1, 1
- Phosphonate and phosphinate metabolism: 1, 1
- pyruvate fermentation to opines: 1, 1
- Sphingolipid metabolism: 1, 1
- fructan biosynthesis: 1, 1
- glycerol degradation I: 1, 1
- citrate lyase activation: 1, 1
- Clavulanic acid biosynthesis: 1, 2
- Synthesis and degradation of ketone bodies: 1, 1
- succinoglycan biosynthesis: 1, 1
- Flavone and flavonol biosynthesis: 1, 1
- Butanoate metabolism: 1, 1
- rubber biosynthesis: 1, 1
- Phenylalanine, tyrosine and tryptophan biosynthesis: 1, 1
- sophoraflavanone G biosynthesis: 1, 1
- heterolactic fermentation: 1, 1
- ATP biosynthesis: 1, 5
- Citrate cycle (TCA cycle): 1, 1
- Lipopolysaccharide biosynthesis: 1, 1
- superpathway of methylglyoxal degradation: 1, 1
- Cyanoamino acid metabolism: 1, 1
- Metabolism of xenobiotics by cytochrome P450: 1, 2
- Ascorbate and aldarate metabolism: 1, 1
- Glycosphingolipid biosynthesis - ganglio series: 1, 1
- Benzoate degradation: 1, 1
- L-lysine biosynthesis V: 1, 1
- Drug metabolism - other enzymes: 1, 1
- C5-Branched dibasic acid metabolism: 1, 1
- Tyrosine metabolism: 1, 2
- sedoheptulose bisphosphate bypass: 1, 3
- pentose phosphate pathway (oxidative branch) I: 1, 1
- Histidine metabolism: 1, 1
- poly(ribitol phosphate) wall teichoic acid biosynthesis I (B. subtilis): 1, 0
- enterobacterial common antigen biosynthesis: 1, 0
- superpathway of ergosterol biosynthesis I: 1, 0
- L-isoleucine degradation I: 1, 0
- L-leucine degradation I: 1, 0

Biomass reaction GramPositiveBiomass auto biomass: 41.2914 ATP + 0.00793966 NAD + 0.00793966 NADP + 0.00793966 CoA + 0.00793966 FAD + 0.00793966 Pyridoxal phosphate + 0.00793966 S-Adenosyl-L-methionine + 0.261005 L-Glutamate + 0.00793966 Heme + 0.00793966 Mn2+ + 0.409331 Glycine + 0.00793966 Zn2+ + 0.267561 L-Alanine + 0.0424026 GTP + 0.323695 L-Lysine + 0.148326 L-Aspartate + 0.00793966 GSH + 0.00793966 Sulfate + 0.193398 L-Arginine + 0.0261242 CTP + 0.261005 L-Glutamine + 0.216753 L-Serine + 0.00793966 TPP + 0.00793966 Cu2+ + 0.113498 L-Methionine + 0.0282247 UTP + 0.00793966 Ca2+ + 0.0544956 L-Tryptophan + 0.176189 L-Phenylalanine + 41.257 H+ + 0.11104 L-Tyrosine + 0.056954 L-Cysteine + 0.00793966 Tetrahydrofolate + 0.00793966 Cl- + 0.34746 L-Leucine + 0.0154534 dATP + 0.00793966 Putrescine + 0.0819482 L-Histidine + 0.161028 L-Proline + 0.148326 L-Asparagine + 0.00793966 Co2+ + 0.307716 L-Valine + 0.186842 L-Threonine + 0.00793966 Calomide + 0.00793966 10-Formyltetrahydrofolate + 0.00793966 K+ + 0.00793966 Riboflavin + 0.0114221 dGTP + 0.00793966 Mg + 0.00793966 Spermidine + 0.270429 L-Isoleucine + 0.00793966 5-Methyltetrahydrofolate + 0.0114221 dCTP + 0.0154534 TTP + 0.00793966 Siroheme + 0.00180606 Bactoprenyl diphosphate + 0.00793966 Fe2+ + 0.00793966 fe3 + 0.00180606 tcam + 0.00793966 ACP + 0.00793966 2-Demethylmenaquinone 8 + 0.00793966 Menaquinone 8 + 0.00858713 phosphatidylethanolamine dioctadecanoyl + 0.00858713 Phosphatidylglycerol dioctadecanoyl + 0.00793966 Ubiquinone-8 + 0.00180606 Peptidoglycan polymer (n subunits) + 0.00180606 glycerol teichoic acid (n=45), linked, unsubstituted + 0.00180606 glycerol teichoic acid (n=45), linked, D-ala substituted + 0.00180606 glycerol teichoic acid (n=45), linked, glucose substituted + 0.00858713 Diisoheptadecanoylphosphatidylethanolamine + 0.00858713 Dianteisoheptadecanoylphosphatidylethanolamine + 0.00858713 Diisoheptadecanoylphosphatidylglycerol + 0.00858713 Dianteisoheptadecanoylphosphatidylglycerol + 0.00180606 Stearoyllipoteichoic acid (n=24), linked, unsubstituted + 0.00180606 Isoheptadecanoyllipoteichoic acid (n=24), linked, unsubstituted + 0.00180606 Anteisoheptadecanoyllipoteichoic acid (n=24), linked, unsubstituted + 0.00180606 Stearoyllipoteichoic acid (n=24), linked, glucose substituted + 0.00180606 Isoheptadecanoyllipoteichoic acid (n=24), linked, glucose substituted + 0.00180606 Anteisoheptadecanoyllipoteichoic acid (n=24), linked, glucose substituted + 0.00180606 Stearoyllipoteichoic acid (n=24), linked, N-acetyl-D-glucosamine + 0.00180606 Isoheptadecanoyllipoteichoic acid (n=24), linked, N-acetyl-D-glucosamine + 0.00180606 Anteisoheptadecanoyllipoteichoic acid (n=24), linked, N-acetyl-D-glucosamine + 0.00180606 Stearoyllipoteichoic acid (n=24), linked, D-alanine substituted + 0.00180606 Isoheptadecanoyllipoteichoic acid (n=24), linked, D-alanine substituted + 0.00180606 Anteisoheptadecanoyllipoteichoic acid (n=24), linked, D-alanine substituted + 0.00858713 Stearoylcardiolipin (B. subtilis) + 0.00858713 Isoheptadecanoylcardiolipin (B. subtilis) + 0.00858713 Anteisoheptadecanoylcardiolipin (B. subtilis) + Protein biosynthesis + DNA replication + RNA transcription => 45.354 H2O + 41.257 ADP + 41.2491 Phosphate + 0.184897 PPi + 0.00793966 Dimethylbenzimidazole + 0.00793966 Cobinamide + Biomass + 0.00793966 apo-ACP + 0.00722423 Peptidoglycan polymer (n-1 subunits)